# Sphingolipid metabolism - Aeromonas sp. ASNIH5
KEGG pathway aes00600
Organism: Aeromonas sp. ASNIH5 (Prokaryotes > Bacteria > other Gammaproteobacteria > Aeromonas)
Projected from a reference pathway through KEGG orthologs, so not all of it need apply to this organism.
Only part of this genome's gene assignments is listed here.
Class: Metabolism > Lipid metabolism

Reactions:
* Lactosylceramide => Glucosylceramide. Lactosylceramide + H2O <=> Glucosylceramide + D-Galactose (R03355, EC 3.2.1.23). Catalysed by beta-galactosidase: lacZ (C2U30_13020).
